Rhodobacter_sphaeroides_metabolic_model_iRsp1095 (DanniD3/REI601M_lokaverkefni): Glyoxylate and dicarboxylate metabolism
Organism: Cereibacter sphaeroides
9 reactions and 16 genes.

1. isocitrate/isopropylmalate dehydrogenase / tartrate dehydrogenase (RXN0423)
   meso-Tartaricacid + NAD ⇌ 2-Hydroxy-3-oxosuccinate + NADH + H  (cytosol)
   Genes: RSP_3389 or RSP_3388 or RSP_4031

2. isocitrate/isopropylmalate dehydrogenase / tartrate dehydrogenase (RXN0424)
   (R,R)-Tartaricacid + NAD ⇌ 2-Hydroxy-3-oxosuccinate + NADH + H  (cytosol)
   Genes: RSP_3389 or RSP_3388 or RSP_4031

3. isocitrate/isopropylmalate dehydrogenase / tartrate dehydrogenase (RXN0425)
   (R)-Malate + NAD → Pyruvate + CO2 + NADH  (cytosol)
   Genes: RSP_3389 or RSP_3388

4. glycolate oxidase (RXN0426)
   Glycolate + Oxygen → Glyoxylate + H2O2  (cytosol)
   Genes: RSP_1018 and RSP_1019 and RSP_1020

5. 2-hydroxyacid dehydrogenase (RXN0428)
   Glycolate + NADP ⇌ Glyoxylate + NADPH + H  (cytosol)
   Genes: RSP_3442

6. putative hydroxypyruvate reductase/glycerate kinase (RXN0427)
   D-Glycerate + NAD ⇌ Hydroxypyruvate + NADH + H  (cytosol)
   Genes: RSP_3071 or RSP_3442

7. fumarase (RXN0429)
   (R,R)-Tartaricacid → Oxaloacetate + H2O  (cytosol)
   Genes: RSP_3146 and RSP_3145

8. formate dehydrogenase (RXN0430)
   Formate + NAD → CO2 + NADH  (cytosol)
   Genes: (RSP_1078 and RSP_1079 and RSP_1080 and RSP_1082) or (RSP_1078 and RSP_1079 and RSP_1082 and RSP_1821)

9. bifunctional 5,10-methylene-tetrahydrofolate dehydrogenase/5,10-methylene-tetrahydrofolate cyclohydrolase (RXN0431)
   5,10-Methylenetetrahydrofolate + NADP ⇌ 5,10-Methenyltetrahydrofolate + NADPH  (cytosol)
   Genes: RSP_0661